AGORA2 Escherichia coli P0305260 5: Biotin metabolism
Organism: Escherichia coli P0305260 5
17 reactions and 9 genes.

1. 8-amino-7-oxononanoate synthase, EC 2.3.1.47
   L-alanine + H+ + Pimeloyl-CoA ⇌ 8-Amino-7-oxononanoate + CO2 + CoA  (cytosol)

2. adenosylmethionine-8-amino-7-oxononanoate transaminase, EC 2.6.1.62
   8-Amino-7-oxononanoate + S-Adenosyl-L-methionine ⇌ S-Adenosyl-4-methylthio-2-oxobutanoate + 7,8-Diaminononanoate  (cytosol)
   Genes: 1116194.3.851.peg

3. dethiobiotin synthase, EC 6.3.3.3
   ATP + CO2 + 7,8-Diaminononanoate → ADP + Dethiobiotin + 3 H+ + phosphate  (cytosol)
   Genes: 1116194.3.1705.peg or 1116194.3.855.peg

4. Biotin synthase, EC 2.8.1.6
   S-Adenosyl-L-methionine + Dethiobiotin + Sulfur → Biotin + 5-Deoxyadenosine + H+ + L-methionine  (cytosol)
   Genes: 1116194.3.852.peg

5. Biotin sulfoxide reductase, EC 1.-.-.-
   d-biotin d-sulfoxide + H+ + NADH → Biotin + H2O + NAD+  (cytosol)
   Genes: ECP03052605_RS18910

6. Biotin sulfoxide reductase, EC 1.-.-.-
   d-biotin d-sulfoxide + H+ + NADPH → Biotin + H2O + NADP+  (cytosol)
   Genes: ECP03052605_RS18910

7. biotin-carboxyl-carrier-protein:carbon-dioxide ligase (ADP-forming)
   Holocarboxylase (biotin covalent bound to Lys residue of apoC) + ATP + Bicarbonate → ADP + Carboxybiotin-carboxyl-carrier protein + H+ + phosphate  (cytosol)
   Genes: ECP03052605_RS24395 and unknown gene and ECP03052605_RS17405 and ECP03052605_RS17400

8. Malonyl-CoA methyltransferase BioC, EC 2.1.1.197
   S-Adenosyl-L-methionine + Malonyl-CoA → S-Adenosyl-L-homocysteine + Malonyl-CoA methyl ester  (cytosol)

9. Malonyl-CoA condensation catalyzed by FabH
   H+ + Malonyl-[acyl-carrier protein] + Malonyl-CoA methyl ester → 3-ketoglutaryl-ACP methyl ester + CO2 + CoA  (cytosol)

10. 3-ketoacyl-ACP-reductase (FabG)
   3-ketoglutaryl-ACP methyl ester + H+ + NADPH → 3-hydroxyglutaryl-ACP methyl ester + NADP+  (cytosol)

11. 3-hydroxyacyl-ACP-dehydratase (FabZ)
   3-hydroxyglutaryl-ACP methyl ester → Enoylglutaryl-ACP methyl ester + H2O  (cytosol)

12. Enoyl-ACP-reductase (FabI)
   Enoylglutaryl-ACP methyl ester + H+ + NADPH → Glutaryl-ACP methyl ester + NADP+  (cytosol)

13. Glutaryl-ACP condensation catalyzed by FabB or FabF
   Glutaryl-ACP methyl ester + H+ + Malonyl-[acyl-carrier protein] → 3-ketopimeloyl-ACP methyl ester + acyl carrier protein + CO2  (cytosol)

14. 3-ketoacyl-ACP-reductase (FabG)
   3-ketopimeloyl-ACP methyl ester + H+ + NADPH → 3-hydroxypimeloyl-ACP methyl ester + NADP+  (cytosol)

15. 3-hydroxyacyl-ACP-dehydratase (FabZ)
   3-hydroxypimeloyl-ACP methyl ester → Enoylpimeloyl-ACP methyl ester + H2O  (cytosol)

16. Enoyl-ACP-reductase (FabI)
   Enoylpimeloyl-ACP methyl ester + H+ + NADPH → NADP+ + Pimeloyl-ACP methyl ester  (cytosol)

17. Cleavage of ester from pimeloyl-ACP methyl ester (BioH), EC 3.1.1.85
   H2O + Pimeloyl-ACP methyl ester → H+ + methanol + Pimeloyl-ACP  (cytosol)
   Genes: 1116194.3.3593_4.peg

Genes: 1116194.3.851.peg, ECP03052605_RS18910, ECP03052605_RS24395, ECP03052605_RS17405, ECP03052605_RS17400, 1116194.3.852.peg, 1116194.3.1705.peg, 1116194.3.855.peg, 1116194.3.3593_4.peg